Pathway: Degradation of aromatic compounds - Actinobacillus pleuropneumoniae JL03 (serotype 3)
KEGG pathway apj01220
Organism: Actinobacillus pleuropneumoniae JL03 (serotype 3) (Prokaryotes > Bacteria > other Gammaproteobacteria > Actinobacillus)
Genes are placed on KEGG's reference pathway by orthology. The organism may not use every step.
Class: Pathway map

[Reactions]
  Acetaldehyde => Acetyl-CoA. Acetaldehyde + CoA + NAD+ <=> Acetyl-CoA + NADH + H+ (R00228, EC 1.2.1.10). Catalysed by acetaldehyde dehydrogenase / alcohol dehydrogenase: adh2 (APJL_1029).
  Phenol => 4-Hydroxybenzoate. 4-Hydroxybenzoate <=> Phenol + CO2 (R01238, EC 4.1.1.61). Catalysed by flavin prenyltransferase: ubiX (APJL_0734).
  epsilon-Caprolactone => 6-Hydroxyhexanoic acid. epsilon-Caprolactone + H2O <=> 6-Hydroxyhexanoic acid (R03751, EC 3.1.1.17). Catalysed by gluconolactonase: APJL_1595.
  4-Hydroxyphenylacetate => 3,4-Dihydroxyphenylacetate. 4-Hydroxyphenylacetate + Oxygen + NADH + H+ <=> 3,4-Dihydroxyphenylacetate + NAD+ + H2O (R02698, EC 1.14.14.9). Catalysed by flavin reductase (NADH): hpaC (APJL_1367).
  1-Hydroxymethylnaphthalene => 1-Naphthaldehyde. 1-Hydroxymethylnaphthalene + NAD+ <=> 1-Naphthaldehyde + NADH + H+ (R06917, EC 1.1.1.1). Catalysed by S-(hydroxymethyl)glutathione dehydrogenase / alcohol dehydrogenase: adh1 (APJL_1221); acetaldehyde dehydrogenase / alcohol dehydrogenase: adh2; alcohol dehydrogenase, propanol-preferring: adh3 (APJL_2006).
  (2-Naphthyl)methanol => 2-Naphthaldehyde. (2-Naphthyl)methanol + NAD+ <=> 2-Naphthaldehyde + NADH + H+ (R06927, EC 1.1.1.1). Catalysed by S-(hydroxymethyl)glutathione dehydrogenase / alcohol dehydrogenase: adh1; acetaldehyde dehydrogenase / alcohol dehydrogenase: adh2; alcohol dehydrogenase, propanol-preferring: adh3.
